new_model_add_3 (marichards/methanococcus): Reactions with no subsystem (part 2 of 2)
Organism: an organism or community that the file does not name
193 reactions and 77 genes.

94. 11-methyl-3-hydroxy-dodecanoyl-ACP hydro-lyase, EC 4.2.1.0
   11-methyl-3-hydroxy-dodecanoyl-ACP => H2O + 11-methyl-trans-dodec-2-enoyl-ACP  (cytosol)
   Genes: unknown gene

95. 11-methyl-trans-dodec-2-enoyl-ACP:NADP+ oxidoreductase (A-specific), EC 1.3.1.0
   H + NADPH + 11-methyl-trans-dodec-2-enoyl-ACP => NADP + 11-methyl-dodecanoyl-ACP  (cytosol)
   Genes: unknown gene

96. 11-methyl-dodecanoyl-ACP:malonyl-[acyl-carrier-protein] C-acyltransferase (decarboxylating), EC 2.3.1.0
   H + Malonyl-acyl-carrierprotein- + 11-methyl-dodecanoyl-ACP => CO2 + ACP + 13-methyl-3-oxo-tetra-decanoyl-ACP  (cytosol)
   Genes: fig|267377.1.peg.1211

97. 13-methyl-3-oxo-tetra-decanoyl-ACP:NADP+ oxidoreductase, EC 1.1.1.0
   H + NADPH + 13-methyl-3-oxo-tetra-decanoyl-ACP => NADP + 13-methyl-3-hydroxy-tetra-decanoyl-ACP  (cytosol)
   Genes: unknown gene

98. 13-methyl-3-hydroxy-tetra-decanoyl-ACP hydro-lyase, EC 4.2.1.0
   13-methyl-3-hydroxy-tetra-decanoyl-ACP => H2O + 13-methyl-trans-tetra-dec-2-enoyl-ACP  (cytosol)
   Genes: unknown gene

99. 13-methyl-trans-tetra-dec-2-enoyl-ACP:NADP+ oxidoreductase (A-specific), EC 1.3.1.0
   H + NADPH + 13-methyl-trans-tetra-dec-2-enoyl-ACP => NADP + 13-methyl-tetra-decanoyl-ACP  (cytosol)
   Genes: unknown gene

100. 13-methyl-tetra-decanoyl-ACP:malonyl-[acyl-carrier-protein] C-acyltransferase (decarboxylating), EC 2.3.1.0
   H + Malonyl-acyl-carrierprotein- + 13-methyl-tetra-decanoyl-ACP => CO2 + ACP + 15-methyl-3-oxo-hexa-decanoyl-ACP  (cytosol)
   Genes: fig|267377.1.peg.1211

101. 15-methyl-3-oxo-hexa-decanoyl-ACP:NADP+ oxidoreductase, EC 1.1.1.0
   H + NADPH + 15-methyl-3-oxo-hexa-decanoyl-ACP => NADP + 15-methyl-3-hydroxy-hexa-decanoyl-ACP  (cytosol)
   Genes: unknown gene

102. 15-methyl-3-hydroxy-hexa-decanoyl-ACP hydro-lyase, EC 4.2.1.0
   15-methyl-3-hydroxy-hexa-decanoyl-ACP => H2O + 15-methyl-trans-hexa-dec-2-enoyl-ACP  (cytosol)
   Genes: unknown gene

103. 15-methyl-trans-hexa-dec-2-enoyl-ACP:NAD+ oxidoreductase (A-specific), EC 1.3.1.0
   H + NADH + 15-methyl-trans-hexa-dec-2-enoyl-ACP => NAD + 15-methyl-hexa-decanoyl-ACP  (cytosol)
   Genes: unknown gene

104. 15-methyl-hexa-decanoyl-ACP:[acyl-carrier-protein] transferase, EC 2.3.1.0
   CoA + 15-methyl-hexa-decanoyl-ACP => Iso C170 CoA C38H64N7O17P3S1 + ACP  (cytosol)
   Genes: unknown gene

105. 2-methylbutanoyl-CoA:[acyl-carrier-protein] transferase, EC 2.3.1.0
   ACP + 2-Methylbutyryl-CoA => CoA + 2-methylbutyryl-ACP  (cytosol)
   Genes: unknown gene

106. 4-methyl-3-oxo-hexanoyl-ACP:malonyl-[acyl-carrier-protein] C-acyltransferase (decarboxylating), EC 2.3.1.0
   H + Malonyl-acyl-carrierprotein- + 2-methylbutyryl-ACP => CO2 + ACP + 4-methyl-3-oxo-hexanoyl-ACP  (cytosol)
   Genes: fig|267377.1.peg.1211

107. 4-methyl-3-oxo-hexanoyl-ACP:NADP+ oxidoreductase, EC 1.1.1.0
   H + NADPH + 4-methyl-3-oxo-hexanoyl-ACP => NADP + 4-methyl-3-hydroxy-hexanoyl-ACP  (cytosol)
   Genes: unknown gene

108. 4-methyl-3-hydroxy-hexanoyl-ACP hydro-lyase, EC 4.2.1.0
   4-methyl-3-hydroxy-hexanoyl-ACP => H2O + 4-methyl-trans-hex-2-enoyl-ACP  (cytosol)
   Genes: unknown gene

109. 4-methyl-trans-hex-2-enoyl-ACP:NADP+ oxidoreductase (A-specific), EC 1.3.1.0
   H + NADPH + 4-methyl-trans-hex-2-enoyl-ACP => NADP + 4-methyl-hexanoyl-ACP  (cytosol)
   Genes: unknown gene

110. 4-methyl-hexanoyl-ACP:malonyl-[acyl-carrier-protein] C-acyltransferase (decarboxylating), EC 2.3.1.0
   H + Malonyl-acyl-carrierprotein- + 4-methyl-hexanoyl-ACP => CO2 + ACP + 6-methyl-3-oxo-octanoyl-ACP  (cytosol)
   Genes: fig|267377.1.peg.1211

111. 6-methyl-3-oxo-octanoyl-ACP:NADP+ oxidoreductase, EC 1.1.1.0
   H + NADPH + 6-methyl-3-oxo-octanoyl-ACP => NADP + 6-methyl-3-hydroxy-octanoyl-ACP  (cytosol)
   Genes: unknown gene

112. 6-methyl-3-hydroxy-octanoyl-ACP hydro-lyase, EC 4.2.1.0
   6-methyl-3-hydroxy-octanoyl-ACP => H2O + 6-methyl-trans-oct-2-enoyl-ACP  (cytosol)
   Genes: unknown gene

113. 6-methyl-trans-oct-2-enoyl-ACP:NADP+ oxidoreductase (A-specific), EC 1.3.1.0
   H + NADPH + 6-methyl-trans-oct-2-enoyl-ACP => NADP + 6-methyl-octanoyl-ACP  (cytosol)
   Genes: unknown gene

114. 6-methyl-octanoyl-ACP:malonyl-[acyl-carrier-protein] C-acyltransferase (decarboxylating), EC 2.3.1.0
   H + Malonyl-acyl-carrierprotein- + 6-methyl-octanoyl-ACP => CO2 + ACP + 8-methyl-3-oxo-decanoyl-ACP  (cytosol)
   Genes: fig|267377.1.peg.1211

115. 8-methyl-3-oxo-decanoyl-ACP:NADP+ oxidoreductase, EC 1.1.1.0
   H + NADPH + 8-methyl-3-oxo-decanoyl-ACP => NADP + 8-methyl-3-hydroxy-decanoyl-ACP  (cytosol)
   Genes: unknown gene

116. 8-methyl-3-hydroxy-decanoyl-ACP hydro-lyase, EC 4.2.1.0
   8-methyl-3-hydroxy-decanoyl-ACP => H2O + 8-methyl-trans-dec-2-enoyl-ACP  (cytosol)
   Genes: unknown gene

117. 8-methyl-trans-dec-2-enoyl-ACP:NADP+ oxidoreductase (A-specific), EC 1.3.1.0
   H + NADPH + 8-methyl-trans-dec-2-enoyl-ACP => NADP + 8-methyl-decanoyl-ACP  (cytosol)
   Genes: unknown gene

118. 8-methyl-decanoyl-ACP:malonyl-[acyl-carrier-protein] C-acyltransferase (decarboxylating), EC 2.3.1.0
   H + Malonyl-acyl-carrierprotein- + 8-methyl-decanoyl-ACP => CO2 + ACP + 10-methyl-3-oxo-dodecanoyl-ACP  (cytosol)
   Genes: fig|267377.1.peg.1211

119. 10-methyl-3-oxo-dodecanoyl-ACP:NADP+ oxidoreductase, EC 1.1.1.0
   H + NADPH + 10-methyl-3-oxo-dodecanoyl-ACP => NADP + 10-methyl-3-hydroxy-dodecanoyl-ACP  (cytosol)
   Genes: unknown gene

120. 10-methyl-3-hydroxy-dodecanoyl-ACP hydro-lyase, EC 4.2.1.0
   10-methyl-3-hydroxy-dodecanoyl-ACP => H2O + 10-methyl-trans-dodec-2-enoyl-ACP  (cytosol)
   Genes: unknown gene

121. 10-methyl-trans-dodec-2-enoyl-ACP:NADP+ oxidoreductase (A-specific), EC 1.3.1.0
   H + NADPH + 10-methyl-trans-dodec-2-enoyl-ACP => NADP + 10-methyl-dodecanoyl-ACP  (cytosol)
   Genes: unknown gene

122. 10-methyl-dodecanoyl-ACP:malonyl-[acyl-carrier-protein] C-acyltransferase (decarboxylating), EC 2.3.1.0
   H + Malonyl-acyl-carrierprotein- + 10-methyl-dodecanoyl-ACP => CO2 + ACP + 12-methyl-3-oxo-tetra-decanoyl-ACP  (cytosol)
   Genes: fig|267377.1.peg.1211

123. 12-methyl-3-oxo-tetra-decanoyl-ACP:NADP+ oxidoreductase, EC 1.1.1.0
   H + NADPH + 12-methyl-3-oxo-tetra-decanoyl-ACP => NADP + 12-methyl-3-hydroxy-tetra-decanoyl-ACP  (cytosol)
   Genes: unknown gene

124. 12-methyl-3-hydroxy-tetra-decanoyl-ACP hydro-lyase, EC 4.2.1.0
   12-methyl-3-hydroxy-tetra-decanoyl-ACP => H2O + 12-methyl-trans-tetra-dec-2-enoyl-ACP  (cytosol)
   Genes: unknown gene

125. 12-methyl-trans-tetra-dec-2-enoyl-ACP:NADP+ oxidoreductase (A-specific), EC 1.3.1.0
   H + NADPH + 12-methyl-trans-tetra-dec-2-enoyl-ACP => NADP + 12-methyl-tetra-decanoyl-ACP  (cytosol)
   Genes: unknown gene

126. 12-methyl-tetra-decanoyl-ACP:malonyl-[acyl-carrier-protein] C-acyltransferase (decarboxylating), EC 2.3.1.0
   H + Malonyl-acyl-carrierprotein- + 12-methyl-tetra-decanoyl-ACP => CO2 + ACP + 14-methyl-3-oxo-hexa-decanoyl-ACP  (cytosol)
   Genes: fig|267377.1.peg.1211

127. 14-methyl-3-oxo-hexa-decanoyl-ACP:NADP+ oxidoreductase, EC 1.1.1.0
   H + NADPH + 14-methyl-3-oxo-hexa-decanoyl-ACP => NADP + 14-methyl-3-hydroxy-hexa-decanoyl-ACP  (cytosol)
   Genes: unknown gene

128. 14-methyl-3-hydroxy-hexa-decanoyl-ACP hydro-lyase, EC 4.2.1.0
   14-methyl-3-hydroxy-hexa-decanoyl-ACP => H2O + 14-methyl-trans-hexa-dec-2-enoyl-ACP  (cytosol)
   Genes: unknown gene

129. 14-methyl-trans-hexa-dec-2-enoyl-ACP:NAD+ oxidoreductase (A-specific), EC 1.3.1.0
   H + NADH + 14-methyl-trans-hexa-dec-2-enoyl-ACP => NAD + 14-methyl-hexa-decanoyl-ACP  (cytosol)
   Genes: unknown gene

130. 14-methyl-hexa-decanoyl-ACP:[acyl-carrier-protein] transferase, EC 2.3.1.0
   CoA + 14-methyl-hexa-decanoyl-ACP => Anteiso C170 CoA C38H64N7O17P3S1 + ACP  (cytosol)
   Genes: unknown gene

131. tetradecanoyl-ACP:[acyl-carrier-protein] transferase
   Myristoyl-CoA + ACP => CoA + Myristoyl-ACP  (cytosol)
   Genes: unknown gene

132. 3-methylbutanoyl-CoA:[acyl-carrier-protein] transferase, EC 2.3.1.0
   ACP + Isovaleryl-CoA => CoA + isovaleryl-ACP  (cytosol)
   Genes: unknown gene

133. 3-methylbutanoyl-ACP:malonyl-[acyl-carrier-protein] C-acyltransferase (decarboxylating), EC 2.3.1.0
   H + Malonyl-acyl-carrierprotein- + isovaleryl-ACP => CO2 + ACP + 5-methyl-3-oxo-hexanoyl-ACP  (cytosol)
   Genes: fig|267377.1.peg.1211

134. 5-methyl-3-oxo-hexanoyl-ACP:NADP+ oxidoreductase, EC 1.1.1.0
   H + NADPH + 5-methyl-3-oxo-hexanoyl-ACP => NADP + 5-methyl-3-hydroxy-hexanoyl-ACP  (cytosol)
   Genes: unknown gene

135. 5-methyl-3-hydroxy-hexanoyl-ACP hydro-lyase, EC 4.2.1.0
   5-methyl-3-hydroxy-hexanoyl-ACP => H2O + 5-methyl-trans-hex-2-enoyl-ACP  (cytosol)
   Genes: unknown gene

136. 5-methyl-trans-hex-2-enoyl-ACP:NADP+ oxidoreductase (A-specific), EC 1.3.1.0
   H + NADPH + 5-methyl-trans-hex-2-enoyl-ACP => NADP + 5-methyl-hexanoyl-ACP  (cytosol)
   Genes: unknown gene

137. EC 1.2.1
   CO2 + Acetyl-CoA + NADH <=> CoA + NAD + Pyruvate  (cytosol)

138. 2-Acetolactate pyruvate-lyase (carboxylating), EC 2.2.1.6
   ALCTT + TPP <=> Pyruvate + 2-Hydroxyethyl-ThPP  (cytosol)
   Genes: fig|267377.1.peg.651 and fig|267377.1.peg.650

139. (S)-2-Aceto-2-hydroxybutanoate pyruvate-lyase (carboxylating), EC 2.2.1.6
   2-Hydroxyethyl-ThPP + 2-Oxobutyrate <=> 2-Aceto-2-hydroxybutanoate + TPP  (cytosol)
   Genes: fig|267377.1.peg.651 and fig|267377.1.peg.650

140. isochorismate:2-oxoglutarate:cyclodienyltransferase(decarboxylating,, EC 2.5.1.64, 4.1.1.71, 4.1.3.-
   CO2 + Pyruvate + SHCHC => H + 2-Oxoglutarate + Isochorismate  (cytosol)
   Genes: unknown gene

141. 2-oxoglutarate synthase (rev), EC 1.2.7.3
   H + CO2 + Reducedferredoxin + Succinyl-CoA <=> CoA + 2-Oxoglutarate + Oxidizedferredoxin  (cytosol)
   Genes: fig|267377.1.peg.1687 or (fig|267377.1.peg.1316 or fig|267377.1.peg.305) or (fig|267377.1.peg.306 or fig|267377.1.peg.3) or fig|267377.1.peg.1315

142. Formylmethanofuran:(NAD) oxidoreductase, EC 1.2.99.5
   H2O + Oxidizedferredoxin + Formylmethanofuran <=> H + CO2 + Reducedferredoxin + Methanofuran  (cytosol)
   Genes: ((fig|267377.1.peg.1249 or fig|267377.1.peg.70) and fig|267377.1.peg.1247) or (fig|267377.1.peg.510 and fig|267377.1.peg.510 and (fig|267377.1.peg.511 or fig|267377.1.peg.512)) or unknown genes and (fig|267377.1.peg.509 or fig|267377.1.peg.1248))

143. nitrogen fixation
   16 H2O [cytosol] + 16 ATP [cytosol] + 8 H [extracellular space] + 8 Reducedferredoxin [cytosol] + N2 [cytosol] <=> 6 H [cytosol] + 16 Phosphate [cytosol] + 16 ADP [cytosol] + 2 NH3 [cytosol] + 8 Oxidizedferredoxin [cytosol] + H2 [cytosol]

144. HdrABC
   Oxidizedferredoxin + CoM-S-S-CoB + 2 H2 => 2 H + Reducedferredoxin + CoM + HTP  (cytosol)

145. anteisopentadecanoyl-phosphatidate cytidylyltransferase, EC 2.7.7.41
   CTP + 1_2-dianteisopentadecanoyl-sn-glycerol_3-phosphate <=> CDP-1_2-dianteisopentadecanoylglycerol + PPi  (cytosol)
   Genes: fig|267377.1.peg.1698

146. anteisopentadecanoyl-CDPdiacylglycerol-serine O-phosphatidyltransferase, EC 2.7.8.8
   L-Serine + CDP-1_2-dianteisopentadecanoylglycerol => H + Dianteisopentadecanoylphosphatidylserine + CMP  (cytosol)
   Genes: fig|267377.1.peg.1171

147. CDP-diacylglycerol synthetase (n-C16:1), EC 2.7.7.41
   CTP + 1_2-dihexadec-9-enoyl-sn-glycerol_3-phosphate <=> PPi + CDP-1_2-dihexadec-9-enoylglycerol  (cytosol)
   Genes: fig|267377.1.peg.1698

148. Phosphatidylserine syntase (n-C16:1), EC 2.7.8.8
   L-Serine + CDP-1_2-dihexadec-9-enoylglycerol => H + CMP + phosphatidylserine_dihexadec-9-enoyl  (cytosol)
   Genes: fig|267377.1.peg.1171

149. rxn04132
   H2O + 5-Hydroxyisourate => CO2 + R-Allantoin  (cytosol)
   Genes: unknown gene

150. rxn04133
   H2O + 5-Hydroxyisourate => CO2 + Allantoin  (cytosol)
   Genes: unknown gene

151. adenylate kinase (Inorganic triphosphate)
   H + AMP + Triphosphate => ADP + PPi  (cytosol)
   Genes: unknown gene

152. FMN-dependent monooxygenase (taurine), EC 1.14.14.5
   O2 + Taurine + FMNH2 => Sulfite + H2O + Aminoacetaldehyde + FMN  (cytosol)
   Genes: fig|267377.1.peg.58

153. aldehyde dehydrogenase (aminoacetaldehyde, NAD)
   H2O + NAD + Aminoacetaldehyde => 2 H + NADH + Glycine  (cytosol)
   Genes: fig|267377.1.peg.1487

154. D-Glucose-1-phosphate:riboflavin 5'-phosphotransferase, EC 2.7.1.42
   FMN + (2R,3S,4R,5R)-2,3,4,5,6-pentahydroxyhexanal => Riboflavin + Glucose-1-phosphate  (cytosol)
   Genes: unknown gene

155. LPS heptose kinase I (LPS core synthesis)
   ATP + heptosyl-heptosyl-kdo2-lipidA => ADP + phospho-heptosyl-heptosyl-kdo2-lipidA  (cytosol)
   Genes: unknown gene

156. heptosyltransferase III (LPS core synthesis)
   ADP-L-glycero-D-manno-heptose + phospho-heptosyl-heptosyl-kdo2-lipidA => ADP + heptosyl-phospho-heptosyl-heptosyl-kdo2-lipidA  (cytosol)
   Genes: unknown gene

157. LPS heptose kinase II (LPS core synthesis)
   ATP + heptosyl-phospho-heptosyl-heptosyl-kdo2-lipidA => ADP + phospho-heptosyl-phospho-heptosyl-heptosyl-kdo2-lipidA  (cytosol)
   Genes: unknown gene

158. 3-deoxy-D-manno-octulosonic acid transferase III (LPS core biosynthesis)
   CMP-KDO + phospho-heptosyl-phospho-heptosyl-heptosyl-kdo2-lipidA => CMP + kdo-phospho-heptosyl-phospho-heptosyl-heptosyl-kdo2-lipidA  (cytosol)
   Genes: unknown gene

159. rhamnosyltransferase I (LPS core biosynthesis)
   dTDP-rhamnose + kdo-phospho-heptosyl-phospho-heptosyl-heptosyl-kdo2-lipidA => dTDP + inner_core_oligosaccharide_lipid_A  (cytosol)
   Genes: unknown gene

160. glucosyltransferase I (LPS core synthesis)
   UDP-glucose + inner_core_oligosaccharide_lipid_A => UDP + glucosyl-inner_core_oligosaccharide_lipid_A  (cytosol)
   Genes: fig|267377.1.peg.1293

161. galactosyltransferase I (LPS core synthesis)
   UDP-glucose + glucosyl-inner_core_oligosaccharide_lipid_A => UDP + galactosyl-glucosyl-inner_core_oligosaccharide_lipid_A  (cytosol)
   Genes: unknown gene

162. glucosyltransferase II (LPS core synthesis)
   UDP-glucose + galactosyl-glucosyl-inner_core_oligosaccharide_lipid_A => UDP + glucosyl-galactosyl-glucosyl-inner_core_oligosaccharide_lipid_A  (cytosol)
   Genes: unknown gene

163. glucosyltransferase III (LPS core synthesis)
   UDP-glucose + glucosyl-galactosyl-glucosyl-inner_core_oligosaccharide_lipid_A => UDP + glucosyl-glucosyl-galactosyl-glucosyl-inner_core_oligosaccharide_lipid_A  (cytosol)
   Genes: unknown gene

164. heptosyltransferase IV (LPS core synthesis)
   ADP-L-glycero-D-manno-heptose + glucosyl-glucosyl-galactosyl-glucosyl-inner_core_oligosaccharide_lipid_A => ADP + core_oligosaccharide_lipid_A  (cytosol)
   Genes: fig|267377.1.peg.356

165. guanylate kinase (GMP:dATP)
   dATP + GMP => dADP + GDP  (cytosol)
   Genes: unknown gene

166. 2-octaprenyl-6-methoxyphenol hydroxylase
   O2 + 2-Octaprenyl-6-methoxyphenol => H2O + 2-Octaprenyl-6-methoxy-1_4-benzoquinone  (cytosol)
   Genes: unknown gene

167. Peptidoglycan subunit synthesis
   Undecaprenyl-diphospho-N-acetylmuramoyl-N-acetylglucosamine-L-ala-D-glu-meso-2-6-diaminopimeloyl-D-ala-D-ala + Peptidoglycan_polymer_n-1_subunits => Bactoprenyl_diphosphate + Peptidoglycan_polymer_n_subunits  (cytosol)
   Genes: unknown gene

168. Adenosine 3',5'-bisphosphate 3'(2')-phosphohydrolase, EC 3.1.3.7
   H2O + Adenosine_3-5-bisphosphate => H + Phosphate + AMP  (cytosol)
   Genes: unknown gene

169. 2-octaprenylphenol hydroxylase
   O2 + 2 2-Octaprenylphenol => 2 2-Octaprenyl-6-hydroxyphenol  (cytosol)
   Genes: unknown gene

170. 2,3-diketo-5-methylthio-1-phosphopentane degradation reaction
   3 H2O + 2 NAD + 2_3-diketo5-methylthio-1-phosphopentane => 5 H + Phosphate + Formate + 2 NADH + 4-methylthio_2-oxobutyrate  (cytosol)
   Genes: unknown gene

171. PPTT, EC 2.5.1.-, 2.5.1.33
   Isopentenyldiphosphate + pendp => PPi + all-trans-Hexaprenyl_diphosphate  (cytosol)
   Genes: fig|267377.1.peg.45

172. trans-hexaprenyltranstransferase, EC 2.5.1.-, 2.5.1.30
   Isopentenyldiphosphate + all-trans-Hexaprenyl_diphosphate <=> PPi + all-trans-Heptaprenyl_diphosphate  (cytosol)
   Genes: fig|267377.1.peg.45

173. rxn12008, EC 2.5.1.-
   Isopentenyldiphosphate + all-trans-Heptaprenyl_diphosphate => PPi + Farnesylfarnesylgeraniol  (cytosol)
   Genes: fig|267377.1.peg.45

174. APSPTi, EC 1.8.4.10
   Reduced thioredoxin + APS => Oxidized thioredoxin + Sulfite + AMP  (cytosol)
   Genes: fig|267377.1.peg.1681

175. ADP_glucokinase
   ADP + (2R,3S,4R,5R)-2,3,4,5,6-pentahydroxyhexanal <=> D-glucose-6-phosphate + AMP  (cytosol)

176. D-Glucose-6-phosphate ketol-isomerase, EC 5.3.1.9
   D-glucose-6-phosphate <=> D-fructose-6-phosphate  (cytosol)
   Genes: fig|267377.1.peg.1295

177. aconitase
   Citrate => H2O + cis-Aconitate  (cytosol)

178. aconitase_2
   H2O + cis-Aconitate => D-threo-Isocitrate  (cytosol)

179. isocitrate dehydrogenase
   NADP + D-threo-Isocitrate => CO2 + NADPH + 2-oxoglutarate  (cytosol)

180. mmp1149
   Citramalate => H2O + Citraconate  (cytosol)

181. mmp1480
   H2O + Citraconate => beta-methyl-D-malate  (cytosol)

182. mmp0539
   NAD + beta-methyl-D-malate => CO2 + NADH + 2-Oxobutyrate  (cytosol)

183. fumarate reductase, EC 1.3.99.1
   Fumarate + Menaquinol_8 <=> Succinate + Menaquinone_8  (cytosol)
   Genes: (fig|267377.1.peg.1277 and fig|267377.1.peg.1067) or fig|267377.1.peg.1277

184. dihydroorotic acid (menaquinone-8), EC 1.3.3.1
   Menaquinone_8 + S-Dihydroorotate => Menaquinol_8 + Orotate  (cytosol)
   Genes: fig|267377.1.peg.439 and fig|267377.1.peg.919

185. fumarate reductase, EC 1.3.99.1
   Fumarate + 2-Demethylmenaquinol_8 <=> Succinate + 2-Demethylmenaquinone_8  (cytosol)
   Genes: (fig|267377.1.peg.1277 and fig|267377.1.peg.1067) or fig|267377.1.peg.1277

186. S-adenosylmethione:2-demethylmenaquinone methyltransferase
   S-Adenosyl-L-methionine + 2-Demethylmenaquinone_8 => H + Menaquinone_8 + S-Adenosyl-homocysteine  (cytosol)
   Genes: fig|267377.1.peg.497

187. S-adenosyl-L-methionine:cobalt-factor-II C20-methyltransferase, EC 2.1.1.151
   S-Adenosyl-L-methionine + Cobalt-precorrin_2 <=> H + S-Adenosyl-homocysteine + Cobalt-precorrin_3  (cytosol)
   Genes: fig|267377.1.peg.319

188. S-adenosylmethione:2-demthylmenaquinone methyltransferase (menaquinone 7)
   H + S-Adenosyl-homocysteine + Menaquinone_7 => S-Adenosyl-L-methionine + 2dmmq7  (cytosol)
   Genes: unknown gene

189. DHNAOT7
   CO2 + NADH + PPi + 2dmmq7 => NAD + all-trans-Heptaprenyl_diphosphate + 1-4-Dihydroxy-2-naphthoate  (cytosol)
   Genes: unknown gene

190. O-Succinylbenzoyl-CoA 1,4-dihydroxy-2-naphthoate-lyase, EC 4.1.3.36
   CoA + 1-4-Dihydroxy-2-naphthoate => Succinylbenzoyl-CoA  (cytosol)
   Genes: unknown gene

191. Methyltransferase, EC 2.1.1.-
   Tetrahydropteroyltri-L-glutamate + S-Adenosyl-L-methionine => H + 5-Methyltetrahydropteroyltri-L-glutamate + S-Adenosyl-homocysteine  (cytosol)
   Genes: fig|267377.1.peg.401

192. Trimethylamine N-oxide reductase (demethylmenaquinol 8)
   H2O + 2-Demethylmenaquinone_8 + CH33N => H + 2-Demethylmenaquinol_8 + CH33NO  (cytosol)
   Genes: fig|267377.1.peg.1502

193. protoporphyrinogen oxidase (anaerobic), EC 1.3.3.4
   3 Succinate + Protoporphyrin => 3 Fumarate + ProtoporphyrinogenIX  (cytosol)
   Genes: unknown gene